AGORA2 Campylobacter coli LMG 9853: Reactions with no subsystem
Organism: Campylobacter coli LMG 9853
21 reactions and 8 genes.

- ADP [cytosol] + 4 H+ [periplasm] + phosphate [cytosol] → ATP [cytosol] + H2O [cytosol] + 3 H+ [cytosol]. ATP synthase (four protons for one ATP), periplasmatic, no gene assigned.
- 2 H+ [cytosol] + 0.5 O2 [cytosol] + Ubiquinol-8 [cytosol] → H2O [cytosol] + 2 H+ [periplasm] + Ubiquinone-8 [cytosol]. cytochrome oxidase bd (ubiquinol-8: 2 protons), periplasmatic, no gene assigned.
- H+ + NADH + Riboflavin → NAD+ + Reduced riboflavin in the cytosol. flavin reductase (NAD) (EC 1.5.1.36, 1.5.1.41), encoded by CCO81_RS00730.
- Hydrogen [cytosol] + 2 H+ [cytosol] + Ubiquinone-8 [cytosol] → 2 H+ [periplasm] + Ubiquinol-8 [cytosol]. hydrogenase (ubiquinone-8: 2 protons), periplasmatic, no gene assigned.
- 4.5 H+ [cytosol] + NADH [cytosol] + Ubiquinone-8 [cytosol] → 3.5 H+ [periplasm] + NAD+ [cytosol] + Ubiquinol-8 [cytosol]. NADH dehydrogenase (ubiquinone-8 & 3.5 protons), periplasmatic, no gene assigned.
- Nitrate [periplasm] + Ubiquinol-8 [cytosol] → H2O [periplasm] + Nitrite [periplasm] + Ubiquinone-8 [cytosol]. Respiratory nitrate reductase, periplasmic (Ubiquinol), periplasmatic, no gene assigned.
- 2 H+ [periplasm] + 3 Menaquinol 8 [cytosol] + Nitrite [periplasm] → 2 H2O [periplasm] + 3 Menaquinone 8 [cytosol] + Ammonium [periplasm]. Ammonia-forming cytochrome c nitrite reductase, periplasmic (Menaquinol), periplasmatic, no gene assigned.
- Hydrogen [cytosol] + 2 H+ [cytosol] + Menaquinone 8 [cytosol] → 2 H+ [periplasm] + Menaquinol 8 [cytosol]. Hydrogenase (menaquinone8: 2 protons), periplasmatic, no gene assigned.
- 4 H+ [cytosol] + Menaquinol 8 [cytosol] + 0.5 O2 [cytosol] → H2O [cytosol] + 4 H+ [periplasm] + Menaquinone 8 [cytosol]. Cytochrome oxidase, proton pump (Menaquinol), periplasmatic, no gene assigned.
- 0.0030965 10-Formyltetrahydrofolate + 0.0030965 2-Demethylmenaquinone 8 + 0.0030965 5-Methyltetrahydrofolate + 0.0030965 acyl carrier protein + 0.025011 Peptidoglycan polymer (n subunits) + 0.0030965 Adenosylcobalamin + 0.42793 L-alanine + 0.0030965 S-Adenosyl-L-methionine + 0.2467 L-arginine + 0.20083 L-asparagine + 0.20083 L-aspartate + 40.1102 ATP + 0.0030965 calcium(2+) + 0.0030965 Chloride + 0.010648 cardiolipin (tetraoctadecanoyl, n-C18:0) + 0.010648 cardiolipin (14-methyl-hexadecanoyl, anteiso-C17) + 0.010648 cardiolipin (15-methyl-hexadecanoyl, iso-C17) + 0.0030965 CoA + 0.0030965 Co2+ + 0.025011 core oligosaccharide lipid A + 0.084104 CTP + 0.0030965 Cu2+ + 0.076147 L-cysteine + 0.022017 dATP + 0.010031 dCTP + 0.010031 dGTP + DNA replication + 0.02504 dTDP-L-rhamnose + 0.022017 dTTP + 0.0030965 FAD + 0.0030965 Fe2+ + 0.0030965 Fe3+ + 0.21909 L-glutamine + 0.21909 L-glutamate + 0.50987 Glycine + 0.0030965 Reduced glutathione + 0.13541 GTP + 35.5403 H2O + 0.079264 L-histidine + 0.2418 L-isoleucine + 0.0030965 potassium + 0.02504 KDO(2)-lipid IV(A) with laurate + 0.37539 L-leucine + 0.28544 L-lysine + 0.1278 L-methionine + 0.0030965 magnesium + 0.0030965 Mn2+ + 0.0030965 Menaquinone 8 + 0.0030965 NAD+ + 0.0030965 NADP+ + 0.010648 phosphatidylethanolamine (dioctadecanoyl, n-C18:0) + 0.010648 Phosphatidylethanolamine (14-methyl-hexadecanoyl, anteiso-C17) + 0.010648 Phosphatidylethanolamine (15-methyl-hexadecanoyl, iso-C17) + 0.010648 Phosphatidylglycerol (dioctadecanoyl, n-C18:0) + 0.010648 Phosphatidylglycerol (14-methyl-hexadecanoyl, anteiso-C17) + 0.010648 Phosphatidylglycerol (15-methyl-hexadecanoyl, iso-C17) + 0.15452 L-phenylalanine + 0.0030965 Protoheme + 0.18435 L-proline + Protein biosynthesis + 0.0030965 Putrescine + 0.0030965 Pyridoxal 5-phosphate + 0.0030965 Ubiquinone-8 + 0.0030965 Riboflavin + RNA transcription + 0.17946 L-serine + 0.0030965 Siroheme + 0.0030965 sulfate + 0.0030965 Spermidine + 0.0030965 5,6,7,8-Tetrahydrofolate + 0.0030965 Thiamine diphosphate + 0.21107 L-threonine + 0.047202 L-tryptophan + 0.12068 L-tyrosine + 0.025011 Undecaprenyl diphosphate + 0.090832 UTP + 0.35223 L-valine + 0.0030965 Zinc → 0.025011 Peptidoglycan polymer (n-1 subunits) + 40 ADP + 0.0030965 apoprotein + Produced biomass + 0.0030965 Cobinamide + 0.0030965 5,6-Dimethylbenzimidazole + 40 H+ + 39.9969 phosphate + 0.48461 Diphosphate in the cytosol. bio1, no gene assigned.
- 2 H+ [cytosol] + Menaquinol 8 [cytosol] + 0.5 O2 [cytosol] → H2O [cytosol] + 2 H+ [periplasm] + Menaquinone 8 [cytosol]. cytochrome oxidase bd (menaquinol-8: 2 protons), periplasmatic, no gene assigned.
- Dimethyl sulfoxide [periplasm] + Menaquinol 8 [cytosol] → Dimethyl sulfide [periplasm] + H2O [periplasm] + Menaquinone 8 [cytosol]. Dimethyl sulfoxide reductase (Menaquinol), periplasmatic, no gene assigned.
- Menaquinol 8 [cytosol] + Nitrate [periplasm] → H2O [periplasm] + Menaquinone 8 [cytosol] + Nitrite [periplasm]. Respiratory nitrate reductase, periplasmic (Menaquinol), periplasmatic, no gene assigned.
- 2 H+ [periplasm] + Nitrite [periplasm] + 3 Ubiquinol-8 [cytosol] → 2 H2O [periplasm] + Ammonium [periplasm] + 3 Ubiquinone-8 [cytosol]. Ammonia-forming cytochrome c nitrite reductase, periplasmic (Ubiquinol), periplasmatic, no gene assigned.
- H+ [periplasm] + Menaquinol 8 [cytosol] + Trimethylamine N-oxide [periplasm] → H2O [periplasm] + Menaquinone 8 [cytosol] + trimethylamine [periplasm]. Trimethylamine N-oxide reductase menaquinol 8 (extracellular) irreversible, periplasmatic, no gene assigned.
- 2-Demethylmenaquinol 8 [cytosol] + H+ [periplasm] + Trimethylamine N-oxide [periplasm] ⇌ 2-Demethylmenaquinone 8 [cytosol] + H2O [periplasm] + trimethylamine [periplasm]. Trimethylamine N-oxide reductase demethylmenaquinol 8 (extracellular), periplasmatic, no gene assigned.
- 2-Demethylmenaquinone 8 + Hydrogen → 2-Demethylmenaquinol 8 in the cytosol. Hydrogenase (Demethylmenaquinone-8: 2 protons) (EC 1.12.99.6), encoded by unknown gene and CCO81_RS04590.
- 2-Demethylmenaquinol 8 [cytosol] + Dimethyl sulfoxide [periplasm] → 2-Demethylmenaquinone 8 [cytosol] + Dimethyl sulfide [periplasm] + H2O [periplasm]. Dimethyl sulfoxide reductase (2-demethylmenaquinone), periplasmatic, no gene assigned.
- Glycerol 3-phosphate + Chinone ⇌ Dihydroxyacetone phosphate + Hydroquinone in the cytosol. sn-glycerol 3-phosphate:quinone oxidoreductase, encoded by FOC43_RS01685.
- 2 Ferrocytochrome C + 2 H+ + 0.5 O2 → 2 Ferricytochrome c + H2O in the cytosol. cytochrome-c oxidase (2 protons) (EC 1.9.3.1), encoded by CCO81_RS03785 or CCO81_RS03790 or CCO81_RS03795 or CCO81_RS03800.
- 6 Ferricytochrome c + 2 H2O + Ammonium ⇌ 6 Ferrocytochrome C + 8 H+ + Nitrite in the cytosol. Cytochrome c nitrite reductase (EC 1.7.2.2), encoded by CCO81_RS04775.

Genes: CCO81_RS03785, CCO81_RS03790, CCO81_RS03795, CCO81_RS03800, CCO81_RS00730, CCO81_RS04590, CCO81_RS04775, FOC43_RS01685